# Pantothenate and CoA biosynthesis - Listeria monocytogenes HCC23 (serotype 4a)
KEGG pathway lmh00770
Organism: Listeria monocytogenes HCC23 (serotype 4a) (Prokaryotes > Bacteria > Bacilli > Listeria)
Derived from the reference map by orthology, which does not show that the pathway is active here.
Class: Metabolism > Metabolism of cofactors and vitamins

[Pantothenate biosynthesis, valine/L-aspartate => pantothenate (module M00119, complete in this genome)]
Step 1: L-Valine <=> 3-Methyl-2-oxobutanoic acid. L-Valine + 2-Oxoglutarate <=> 3-Methyl-2-oxobutanoic acid + L-Glutamate (R01214, EC 2.6.1.42). Catalysed by branched-chain amino acid aminotransferase: ilvE (LMHCC_1644).
Step 2: 3-Methyl-2-oxobutanoic acid => 2-Dehydropantoate. 5,10-Methylenetetrahydrofolate + 3-Methyl-2-oxobutanoic acid + H2O <=> Tetrahydrofolate + 2-Dehydropantoate (R01226, EC 2.1.2.11). Catalysed by 3-methyl-2-oxobutanoate hydroxymethyltransferase: panB (LMHCC_0655).
Step 3: 2-Dehydropantoate <=> (R)-Pantoate. (R)-Pantoate + NADP+ <=> 2-Dehydropantoate + NADPH + H+ (R02472, EC 1.1.1.169). Catalysed by 2-dehydropantoate 2-reductase: panE (LMHCC_0514).
Step 4: New starting compound: L-Aspartate => beta-Alanine. L-Aspartate <=> beta-Alanine + CO2 (R00489, EC 4.1.1.11). Catalysed by aspartate 1-decarboxylase: panD (LMHCC_0657).
Step 5: (R)-Pantoate + beta-Alanine => Pantothenate. ATP + (R)-Pantoate + beta-Alanine <=> AMP + Diphosphate + Pantothenate (R02473, EC 6.3.2.1). Catalysed by pantoate--beta-alanine ligase: panC (LMHCC_0656).

[Coenzyme A biosynthesis, pantothenate => CoA (module M00120, complete in this genome)]
Step 1: Pantothenate => D-4'-Phosphopantothenate. ATP + Pantothenate <=> ADP + D-4'-Phosphopantothenate (R03018, EC 2.7.1.33). Catalysed by type I pantothenate kinase: coaA (LMHCC_1699); type III pantothenate kinase: LMHCC_2422.
Step 2: D-4'-Phosphopantothenate => (R)-4'-Phosphopantothenoyl-L-cysteine. CTP + D-4'-Phosphopantothenate + L-Cysteine <=> CMP + Diphosphate + (R)-4'-Phosphopantothenoyl-L-cysteine (R04231, EC 6.3.2.5). Catalysed by phosphopantothenoylcysteine decarboxylase / phosphopantothenate---cysteine ligase: coaBC (LMHCC_0731).
Step 3: (R)-4'-Phosphopantothenoyl-L-cysteine => Pantetheine 4'-phosphate. (R)-4'-Phosphopantothenoyl-L-cysteine <=> Pantetheine 4'-phosphate + CO2 (R03269, EC 4.1.1.36). Catalysed by phosphopantothenoylcysteine decarboxylase / phosphopantothenate---cysteine ligase: coaBC.
Step 4: Pantetheine 4'-phosphate <=> Dephospho-CoA. ATP + Pantetheine 4'-phosphate <=> Diphosphate + Dephospho-CoA (R03035, EC 2.7.7.3). Catalysed by pantetheine-phosphate adenylyltransferase: coaD (LMHCC_0508).
Step 5: Dephospho-CoA => CoA. ATP + Dephospho-CoA <=> ADP + CoA (R00130, EC 2.7.1.24). Catalysed by dephospho-CoA kinase: coaE (LMHCC_1006).

[Further reactions]
- CoA + Apo-[acyl-carrier protein] => Acyl-carrier protein + Adenosine 3',5'-bisphosphate. CoA + Apo-[acyl-carrier protein] <=> Adenosine 3',5'-bisphosphate + Acyl-carrier protein (R01625, EC 2.7.8.7). Catalysed by holo-[acyl-carrier protein] synthase: acpS (LMHCC_1741).
- Pyruvate => (S)-2-Acetolactate. (S)-2-Acetolactate + CO2 <=> 2 Pyruvate (R00226, EC 2.2.1.6). Catalysed by acetolactate synthase I/II/III large subunit: alsS (LMHCC_0554), ilvB (LMHCC_0576); acetolactate synthase I/III small subunit: ilvN (LMHCC_0575).
- (S)-2-Acetolactate => (R)-2,3-Dihydroxy-3-methylbutanoate. (R)-2,3-Dihydroxy-3-methylbutanoate + NADP+ <=> (S)-2-Acetolactate + NADPH + H+ (R04439, EC 1.1.1.86). Catalysed by ketol-acid reductoisomerase: ilvC (LMHCC_0574).
- (R)-2,3-Dihydroxy-3-methylbutanoate => 3-Methyl-2-oxobutanoic acid. (R)-2,3-Dihydroxy-3-methylbutanoate <=> 3-Methyl-2-oxobutanoic acid + H2O (R04441, EC 4.2.1.9). Catalysed by dihydroxy-acid dehydratase: ilvD (LMHCC_0577).
- Pantetheine => Pantetheine 4'-phosphate. ATP + Pantetheine <=> ADP + Pantetheine 4'-phosphate (R02971, EC 2.7.1.33). Catalysed by type I pantothenate kinase: coaA; type III pantothenate kinase: LMHCC_2422.
- N-((R)-Pantothenoyl)-L-cysteine => (R)-4'-Phosphopantothenoyl-L-cysteine. ATP + N-((R)-Pantothenoyl)-L-cysteine <=> ADP + (R)-4'-Phosphopantothenoyl-L-cysteine (R04391, EC 2.7.1.33). Catalysed by type I pantothenate kinase: coaA; type III pantothenate kinase: LMHCC_2422.

[Modules complete in this genome]
- Valine/isoleucine biosynthesis, pyruvate => valine / 2-oxobutanoate => isoleucine (M00019)
- Pantothenate biosynthesis, valine/L-aspartate => pantothenate (M00119)
- Coenzyme A biosynthesis, pantothenate => CoA (M00120)
